SRR9275368.asm1 (Gibbons-Lab/2021_microbiome_course_data): Inorganic Ion Transport and Metabolism
Organism: an organism or community that the file does not name
47 reactions and 44 genes.
The model file names no subsystems; reactions are grouped by the subsystem or pathway that their identifiers have in BiGG, VMH, KEGG or MetaCyc, so a group may be only a fragment of its pathway.

reaction | equation | compartment | EC | gene rule | PMID
CAt6pp: Calcium / sodium antiporter (1:1) | Calcium [cytosol] + Sodium [periplasm] ⇌ Calcium [periplasm] + Sodium [cytosol] | several | - | - | -
CU2abcpp: Copper (Cu+2) ABC transporter (periplasm) | ATP [cytosol] + Copper [cytosol] + H2O [cytosol] → ADP [cytosol] + Copper [periplasm] + H+ [cytosol] + Phosphate [cytosol] | several | 3.6.3.4 | k141_165_2 or k141_95_12 | -
FE2abcpp: Iron (II) transport via ABC system (periplasm) | ATP [cytosol] + Fe2+ [periplasm] + H2O [cytosol] → ADP [cytosol] + Fe2+ [cytosol] + H+ [cytosol] + Phosphate [cytosol] | several | - | k141_250_9 or (k141_143_16 and k141_143_17) | -
FE2t2pp: Iron (II) transport in via proton symport (periplasm) | Fe2+ [periplasm] + H+ [periplasm] → Fe2+ [cytosol] + H+ [cytosol] | several | - | k141_163_98 | -
FE3DCITabcpp: Iron transport from ferric-dicitrate via ABC system (periplasm) | ATP [cytosol] + Fe(III)dicitrate [periplasm] + H2O [cytosol] → ADP [cytosol] + 2 Citrate [cytosol] + Iron (Fe3+) [cytosol] + H+ [cytosol] + Phosphate [cytosol] | several | - | k141_200_31 or k141_300_232 | -
FEENTERabcpp: Fe-enterobactin transport via ABC system (periplasm) | ATP [cytosol] + Fe-enterobactin [periplasm] + H2O [cytosol] → ADP [cytosol] + Fe-enterobactin [cytosol] + H+ [cytosol] + Phosphate [cytosol] | several | 3.6.3.34 | - | -
FEENTERR1: Fe-enterobactin reduction (Fe(III)-unloading) | FADH2 + 2 Fe-enterobactin → 2 Enterochelin + FAD + 2 Fe2+ + 2 H+ | cytosol | - | - | -
FEENTERtex: Enterochelin transport (secretion periplasm) | Enterochelin [periplasm] + H+ [periplasm] → Enterochelin [extracellular space] + H+ [cytosol] | several | - | - | -
FEROpp: Ferroxidase | 4 Fe2+ + 4 H+ + O2 → 4 Iron (Fe3+) + 2 H2O | periplasm | 1.16.3.1 | - | -
FE3abcpp: Iron (III) transport via ABC system (periplasm to cytoplasm) | ATP [cytosol] + Iron (Fe3+) [periplasm] + H2O [cytosol] → ADP [cytosol] + Iron (Fe3+) [cytosol] + H+ [cytosol] + Phosphate [cytosol] | several | 3.6.3.30 | k141_316_153 or (k141_114_25 and k141_316_153) | -
H2SO: Hydrogen sulfide oxidation | Hydrogen sulfide + 2 O2 → 2 H+ + Sulfate | cytosol | - | none (spontaneous) | -
HG2abcpp: Mercury (Hg+2) ABC transporter (periplasm) | ATP [cytosol] + H2O [cytosol] + Mercury charged 2 [cytosol] → ADP [cytosol] + H+ [cytosol] + Mercury charged 2 [periplasm] + Phosphate [cytosol] | several | - | k141_165_2 | -
MG2uabcpp: Magnesium (Mg+2) ABC transporter (ubtake, periplasm) | ATP [cytosol] + H2O [cytosol] + Magnesium [periplasm] → ADP [cytosol] + H+ [cytosol] + Magnesium [cytosol] + Phosphate [cytosol] | several | 3.6.3.2 | k141_316_83 or k141_317_6 | -
NAt3_2pp: Sodium proton antiporter (H:NA is 2) (periplasm) | 2 H+ [periplasm] + Sodium [cytosol] → 2 H+ [cytosol] + Sodium [periplasm] | several | - | k141_250_35 | -
NAt3pp: Sodium transport out via proton antiport (cytoplasm to periplasm) | H+ [periplasm] + Sodium [cytosol] → H+ [cytosol] + Sodium [periplasm] | several | - | k141_1_150 | -
NH4tpp: Ammonia reversible transport (periplasm) | Ammonium [periplasm] ⇌ Ammonium [cytosol] | several | - | k141_1_151 (can also be spontaneous) | -
O2tpp: O2 transport via diffusion (periplasm) | O2 [periplasm] ⇌ O2 [cytosol] | several | - | none (spontaneous) | -
PIuabcpp: Phosphate transport via ABC system (uptake, periplasm) | ATP [cytosol] + H2O [cytosol] + Phosphate [periplasm] → ADP [cytosol] + H+ [cytosol] + 2 Phosphate [cytosol] | several | 3.6.3.27 | (k141_114_148 and k141_114_150) or (k141_114_148 and k141_114_149 and k141_114_150) or (k141_114_148 and k141_114_149 and k141_114_150 and k141_114_151) | -
SALCHS4FEabcpp: Salmochelin S4 Fe III transport via ABC system periplasm | ATP [cytosol] + H2O [cytosol] + Salmochelin-S4-Fe-III [periplasm] → ADP [cytosol] + H+ [cytosol] + Phosphate [cytosol] + Salmochelin-S4-Fe-III [cytosol] | several | - | - | -
SALCHS4FER1: Salmochelin S4 Fe III reduction Fe III unloading | FADH2 + 2 Salmochelin-S4-Fe-III → FAD + 2 Fe2+ + 4 H+ + 2 Salmochelin-S4 | cytosol | - | - | -
SALCHS4tex: Salmochelin S4 transport secretion periplasm | H+ [periplasm] + Salmochelin-S4 [periplasm] → H+ [cytosol] + Salmochelin-S4 [extracellular space] | several | - | - | -
SELTt: Selenite transport via diffusion, cytosol | Selenite [extracellular space] ⇌ Selenite [cytosol] | several | - | - | -
SELabcpp: Selenatenate transport via ABC system (periplasm) | ATP [cytosol] + H2O [cytosol] + Selenate [periplasm] → ADP [cytosol] + H+ [cytosol] + Phosphate [cytosol] + Selenate [cytosol] | several | - | k141_114_25 or (k141_1_100 and k141_250_158) or (k141_1_100 and k141_316_153) or (k141_1_100 and k141_232_50 and k141_316_153) | -
SELt | Selenate [extracellular space] ⇌ Selenate [cytosol] | several | - | - | -
SELtpp: Selenate transport via proton symport (periplasm) | 2 H+ [periplasm] + Selenate [periplasm] → 2 H+ [cytosol] + Selenate [cytosol] | several | - | k141_1_100 and k141_250_158 | -
SLNTabcpp: Selenite ABC transporter (periplasm) | ATP [cytosol] + H2O [cytosol] + Selenite [periplasm] → ADP [cytosol] + H+ [cytosol] + Phosphate [cytosol] + Selenite [cytosol] | several | - | k141_1_100 and k141_250_158 | -
SLNTtpp: Selenite transport via proton symport (periplasm) | H+ [periplasm] + Selenite [periplasm] → H+ [cytosol] + Selenite [cytosol] | several | - | k141_1_100 and k141_250_158 | -
SULabcpp: Sulfate transport via ABC system (periplasm) | ATP [cytosol] + H2O [cytosol] + Sulfate [periplasm] → ADP [cytosol] + H+ [cytosol] + Phosphate [cytosol] + Sulfate [cytosol] | several | 3.6.3.25 | k141_211_67 or k141_250_158 or k141_72_19 or (k141_114_25 and k141_1_100) or (k141_1_100 and k141_250_158) or (k141_1_100 and k141_300_160) or (k141_1_100 and k141_232_50 and k141_316_153) | -
TSULabcpp: Thiosulfate transport via ABC system (periplasm) | ATP [cytosol] + H2O [cytosol] + Thiosulfate [periplasm] → ADP [cytosol] + H+ [cytosol] + Phosphate [cytosol] + Thiosulfate [cytosol] | several | 3.6.3.25 | k141_211_67 or k141_250_158 or (k141_114_25 and k141_1_100) or (k141_1_100 and k141_250_158) or (k141_1_100 and k141_300_160) or (k141_1_100 and k141_232_50 and k141_316_153) | -
CD2abcpp: Cadmium (Cd+2) ABC transporter (periplasm) | ATP [cytosol] + Cadmium [cytosol] + H2O [cytosol] → ADP [cytosol] + Cadmium [periplasm] + H+ [cytosol] + Phosphate [cytosol] | several | 3.6.3.3, 3.6.3.46 | k141_165_2 or k141_95_12 | -
CD2tpp: Cadmium (+2) transport in via permease (no H+) | Cadmium [periplasm] → Cadmium [cytosol] | several | - | - | -
CD2t3pp: Cadmium (Cd+2) transport out via proton antiport (periplasm) | Cadmium [cytosol] + H+ [periplasm] → Cadmium [periplasm] + H+ [cytosol] | several | - | k141_316_146 | -
CLt3_2pp: Chloride transport out via proton antiport (2:1) (periplasm) | 2 Chloride [cytosol] + H+ [periplasm] → 2 Chloride [periplasm] + H+ [cytosol] | several | - | k141_1_75 or k141_72_7 | -
CLtipp: Chloride ion transport in via diffusion (periplasm) | Chloride [periplasm] → Chloride [cytosol] | several | - | k141_1_75 | -
COBALT2abcpp: Cobalt (Co+2) ABC transporter (periplasm) | ATP [cytosol] + Co2+ [cytosol] + H2O [cytosol] → ADP [cytosol] + Co2+ [periplasm] + H+ [cytosol] + Phosphate [cytosol] | several | - | k141_165_2 or (k141_211_43 and k141_300_238) | -
Cobalt2abcppI: Cobalt II transport via ABC system periplasm I | ATP [cytosol] + Co2+ [periplasm] + H2O [cytosol] → ADP [cytosol] + Co2+ [cytosol] + H+ [cytosol] + Phosphate [cytosol] | several | - | k141_250_25 or (k141_211_43 and k141_300_238) | -
COBALT2t3pp: Cobalt (Co+2) transport out via proton antiport (periplasm) | Co2+ [cytosol] + H+ [periplasm] → Co2+ [periplasm] + H+ [cytosol] | several | - | k141_316_146 | -
Kt2pp: Potassium transport in via proton symport (periplasm) | H+ [periplasm] + Potassium [periplasm] → H+ [cytosol] + Potassium [cytosol] | several | - | k141_232_7 or k141_300_243 | -
Kt3pp: Potassium transport out via proton antiport (periplasm) | H+ [periplasm] + Potassium [cytosol] → H+ [cytosol] + Potassium [periplasm] | several | - | k141_1_150 | -
MN2t3pp: Manganese (Mn+2) transport out via proton antiport (periplasm) | H+ [periplasm] + Manganese [cytosol] → H+ [cytosol] + Manganese [periplasm] | several | - | k141_316_146 | -
MNabc_1: Manganese Mn2 transport via ABC system periplasm | ATP [cytosol] + H2O [cytosol] + Manganese [periplasm] → ADP [cytosol] + H+ [cytosol] + Manganese [cytosol] + Phosphate [cytosol] | several | 3.6.3.35 | k141_143_17 or k141_300_182 or (k141_143_16 and k141_143_17) | -
NI2abcpp: Nickle (Ni+2) ABC transporter (periplasm) | ATP [cytosol] + H2O [cytosol] + Nickel [cytosol] → ADP [cytosol] + H+ [cytosol] + Nickel [periplasm] + Phosphate [cytosol] | several | 3.6.3.24 | k141_143_88 or k141_165_2 or k141_250_140 | -
NI2uabcpp: Nickel transport via ABC system (uptake, periplasm) | ATP [cytosol] + H2O [cytosol] + Nickel [periplasm] → ADP [cytosol] + H+ [cytosol] + Nickel [cytosol] + Phosphate [cytosol] | several | 3.6.3.24 | k141_250_25 or k141_316_83 or k141_316_92 or (k141_211_43 and k141_300_238) or (k141_250_141 and k141_250_142) or (k141_316_124 and k141_316_90) or (k141_143_43 and k141_316_124 and k141_316_90) or (k141_143_88 and k141_250_140 and k141_250_142 and k141_250_143 and k141_316_90) | -
NI2t3pp: Nickle (Ni+2) transport out via proton antiport (periplasm) | H+ [periplasm] + Nickel [cytosol] → H+ [cytosol] + Nickel [periplasm] | several | - | k141_316_146 | -
ZN2abcpp: Zinc (Zn+2) ABC transporter, efflux (periplasm) | ATP [cytosol] + H2O [cytosol] + Zinc [cytosol] → ADP [cytosol] + H+ [cytosol] + Phosphate [cytosol] + Zinc [periplasm] | several | 3.6.3.5 | k141_165_2 or k141_95_12 | -
ZNabcpp: Zinc (Zn+2) transport via ABC system (periplasm) | ATP [cytosol] + H2O [cytosol] + Zinc [periplasm] → ADP [cytosol] + H+ [cytosol] + Phosphate [cytosol] + Zinc [cytosol] | several | 3.6.3.5 | k141_143_104 or k141_143_17 | -
ZN2t3pp: Zinc (Zn+2) transport out via proton antiport (periplasm) | H+ [periplasm] + Zinc [cytosol] → H+ [cytosol] + Zinc [periplasm] | several | - | k141_316_146 | -